Glycerolipid metabolism - Brevundimonas sp. SGAir0440
KEGG pathway brev00561
Organism: Brevundimonas sp. SGAir0440 (Prokaryotes > Bacteria > Alphaproteobacteria > Brevundimonas)
Projected from a reference pathway through KEGG orthologs, so not all of it need apply to this organism.
Class: Metabolism > Lipid metabolism

Reactions
  1-Acyl-sn-glycerol 3-phosphate => Phosphatidate. Phosphatidate + CoA <=> 1-Acyl-sn-glycerol 3-phosphate + Acyl-CoA (R02241, EC 2.3.1.51). Catalysed by 1-acyl-sn-glycerol-3-phosphate acyltransferase: E7T10_10465, E7T10_03860.
  UDP-glucose => UDP-6-sulfoquinovose. UDP-glucose + Sulfite <=> UDP-6-sulfoquinovose + H2O (R05775, EC 3.13.1.1). Catalysed by UDP-sulfoquinovose synthase: E7T10_04250.
  Glycerol => sn-Glycerol 3-phosphate. ATP + Glycerol <=> ADP + sn-Glycerol 3-phosphate (R00847, EC 2.7.1.30). Catalysed by glycerol kinase: glpK (E7T10_02055).
  Acyl phosphate + sn-Glycerol 3-phosphate => 1-Acyl-sn-glycerol 3-phosphate. Acyl phosphate + sn-Glycerol 3-phosphate <=> 1-Acyl-sn-glycerol 3-phosphate + Orthophosphate (R12241, EC 2.3.1.275). Catalysed by acyl phosphate:glycerol-3-phosphate acyltransferase: plsY (E7T10_11035).
  1,2-Diacyl-sn-glycerol => 1,2-Diacyl-3-alpha-D-glucosyl-sn-glycerol. UDP-glucose + 1,2-Diacyl-sn-glycerol <=> UDP + 1,2-Diacyl-3-alpha-D-glucosyl-sn-glycerol (R10850, EC 2.4.1.337). Catalysed by 1,2-diacylglycerol 3-alpha-glucosyltransferase/glucuronosyltransferase: E7T10_02240.
  D-Glycerate => 3-Phospho-D-glycerate. ATP + D-Glycerate <=> ADP + 3-Phospho-D-glycerate (R01514, EC 2.7.1.31). Catalysed by D-glycerate 3-kinase: E7T10_01875.
  Glycerol <=> D-Glyceraldehyde. Glycerol + NADP+ <=> D-Glyceraldehyde + NADPH + H+ (R01041, EC 1.1.1.2). Catalysed by alcohol dehydrogenase (NADP+): E7T10_14350.
  Acyl-[acyl-carrier protein] => Acyl phosphate. Acyl-[acyl-carrier protein] + Orthophosphate <=> Acyl phosphate + Acyl-carrier protein (R12240, EC 2.3.1.274). Catalysed by phosphate acyltransferase: plsX (E7T10_09550).
